1580.66 (emmamglass/ProbioticsAndWomensHealth): Pyrimidine metabolism
Organism: Levilactobacillus brevis
69 reactions and 49 genes.
The model file names no subsystems; reactions are grouped by the subsystem or pathway that their identifiers have in BiGG, VMH, KEGG or MetaCyc, so a group may be only a fragment of its pathway.
Identifiers like bln:Blon_2163 are KEGG genes, often of other species, which seem to stand in for this genome's matching genes.

1. Cytidine-5'-Monophosphate Phosphohydrolase (rxn32982_c), EC 3.1.3.5, 3.1.3.91
   CMP + H2O => Cytidine + Phosphate  (cytosol)
   Genes: bln:Blon_2163 or pdh:B9T62_01610 or lbr:LVIS_0040 or bson:S101395_04146

2. dCTP:cytidine 5'-phosphotransferase (rxn01705_c), EC 2.7.1.48
   dCTP + Cytidine <=> CMP + H+ + dCDP  (cytosol)
   Genes: lbk:LVISKB_0964

3. 2'-Deoxycytidine diphosphate:oxidized-thioredoxin 2'-oxidoreductase (rxn30430_c), EC 1.17.4.1
   CDP + trdrd <=> dCDP + H2O + trdox  (cytosol)
   Genes: jpo:G7058_09485 or lbr:LVIS_0596 or lbr:LVIS_0595

4. dCTP:uridine 5'-phosphotransferase (rxn01674_c), EC 2.7.1.48
   Uridine + dCTP <=> H+ + UMP + dCDP  (cytosol)
   Genes: lbk:LVISKB_0964

5. Rxnqt-4150 (rxn31059_c), EC 3.1.3.5
   UMP + H2O => Uridine + Phosphate  (cytosol)
   Genes: bln:Blon_2163 or pdh:B9T62_01610 or lbr:LVIS_0040 or bson:S101395_04146

6. ITP:uridine 5'-phosphotransferase (rxn00715_c), EC 2.7.1.48
   ITP + Uridine <=> IDP + H+ + UMP  (cytosol)
   Genes: lbk:LVISKB_0964

7. ITP:cytidine 5'-phosphotransferase (rxn00707_c), EC 2.7.1.48
   ITP + Cytidine <=> CMP + H+ + IDP  (cytosol)
   Genes: lbk:LVISKB_0964

8. Ump Kinase (rxn32095_c), EC 2.7.4.14, 2.7.4.22, 2.7.4.4
   ATP + H+ + UMP <=> ADP + UDP  (cytosol)
   Genes: lbr:LVIS_1348 or lbr:LVIS_0776

9. dUTP:uridine 5'-phosphotransferase (rxn01679_c), EC 2.7.1.48
   Uridine + dUTP <=> H+ + UMP + dUDP  (cytosol)
   Genes: lbk:LVISKB_0964

10. dGTP:uridine 5'-phosphotransferase (rxn01370_c), EC 2.7.1.48
   dGTP + Uridine <=> H+ + UMP + dGDP  (cytosol)
   Genes: lbk:LVISKB_0964

11. GTP:uridine 5'-phosphotransferase (rxn38833_c), EC 2.7.1.48
   GTP + Uridine <=> GDP + H+ + UMP  (cytosol)
   Genes: lbk:LVISKB_0964

12. UTP:uridine 5'-phosphotransferase (rxn00712_c), EC 2.7.1.48
   UTP + Uridine <=> UDP + H+ + UMP  (cytosol)
   Genes: lbk:LVISKB_0964

13. dTTP:uridine 5'-phosphotransferase (rxn01516_c), EC 2.7.1.48
   Uridine + TTP <=> H+ + UMP + dTDP  (cytosol)
   Genes: lbk:LVISKB_0964

14. ATP:uridine 5'-phosphotransferase (rxn38831_c), EC 2.7.1.48
   ATP + Uridine <=> ADP + H+ + UMP  (cytosol)
   Genes: lbk:LVISKB_0964

15. dATP:uridine 5'-phosphotransferase (rxn01129_c), EC 2.7.1.48
   dATP + Uridine <=> H+ + UMP + dADP  (cytosol)
   Genes: lbk:LVISKB_0964

16. dATP:cytidine 5'-phosphotransferase (rxn01128_c), EC 2.7.1.48
   dATP + Cytidine <=> CMP + H+ + dADP  (cytosol)
   Genes: lbk:LVISKB_0964

17. dTTP:cytidine 5'-phosphotransferase (rxn01515_c), EC 2.7.1.48
   TTP + Cytidine <=> dTDP + CMP + H+  (cytosol)
   Genes: lbk:LVISKB_0964

18. Dtdp Phosphotransferase (rxn32898_c), EC 2.7.4.6
   ATP + dTDP <=> ADP + TTP  (cytosol)
   Genes: lbr:LVIS_1367

19. Thymidylate Kinase (rxn33672_c), EC 2.7.4.12, 2.7.4.13, 2.7.4.9
   ATP + H+ + dTMP <=> ADP + dTDP  (cytosol)
   Genes: lbk:LVISKB_0617

20. dGTP:cytidine 5'-phosphotransferase (rxn01510_c), EC 2.7.1.48
   dGTP + Cytidine <=> CMP + H+ + dGDP  (cytosol)
   Genes: lbk:LVISKB_0964

21. 2'-Deoxyuridine 5'-diphosphate:oxidized-thioredoxin (rxn30431_c), EC 1.17.4.1
   UDP + trdrd <=> dUDP + H2O + trdox  (cytosol)
   Genes: jpo:G7058_09485 or lbr:LVIS_0596 or lbr:LVIS_0595

22. dUTP:cytidine 5'-phosphotransferase (rxn01706_c), EC 2.7.1.48
   dUTP + Cytidine <=> CMP + H+ + dUDP  (cytosol)
   Genes: lbk:LVISKB_0964

23. Dudp Phosphotransferase (rxn33340_c), EC 2.7.4.6
   ATP + dUDP <=> ADP + dUTP  (cytosol)
   Genes: lbr:LVIS_1367

24. Dutp Pyrophosphatase (rxn32257_c), EC 3.6.1.19, 3.6.1.23
   dUTP + H2O => PPi + 2 H+ + dUMP  (cytosol)
   Genes: lbr:LVIS_0576 or ntr:B0W44_04475 or lbk:LVISKB_0856

25. 5'-Nucleotidase (Dump) (rxn29956_c), EC 3.1.3.5
   dUMP + H2O => Deoxyuridine + Phosphate  (cytosol)
   Genes: bln:Blon_2163 or vdn:NCTC11831_00268 or pdh:B9T62_01610 or lbr:LVIS_0040 or bson:S101395_04146

26. deoxyuridine:orthophosphate 2-deoxy-D-ribosyltransferase (rxn01799_c), EC 2.4.2.1, 2.4.2.23, 2.4.2.3
   Phosphate + Deoxyuridine <=> Uracil + deoxyribose-1-phosphate  (cytosol)
   Genes: lbr:LVIS_1593 or lbr:LVIS_1591

27. UMP diphosphorylase (rxn29942_c), EC 2.4.2.9
   Uracil + PRPP => PPi + H+ + UMP  (cytosol)
   Genes: lbr:LVIS_0831 or lbk:LVISKB_0779

28. Uridine:Phosphate Alpha-D-Ribosyltransferase (rxn01366_c), EC 2.4.2.2, 2.4.2.3
   Phosphate + Uridine <=> Uracil + Ribose 1-phosphate  (cytosol)
   Genes: lbr:LVIS_1591

29. Cytidine:orthophosphate alpha-D-ribosyltransferase (rxn01648_c), EC 2.4.2.2
   Cytosine + Ribose 1-phosphate => Phosphate + Cytidine  (cytosol)
   Genes: lbr:LVIS_1591

30. UTP:cytidine 5'-phosphotransferase (rxn00368_c), EC 2.7.1.48
   UTP + Cytidine <=> UDP + CMP + H+  (cytosol)
   Genes: lbk:LVISKB_0964

31. ATP:cytidine 5'-phosphotransferase (rxn00365_c), EC 2.7.1.-, 2.7.1.213, 2.7.1.48
   ATP + Cytidine <=> ADP + CMP + H+  (cytosol)
   Genes: lbk:LVISKB_0964

32. GTP:cytidine 5'-phosphotransferase (rxn00369_c), EC 2.7.1.-, 2.7.1.48
   GTP + Cytidine <=> GDP + CMP + H+  (cytosol)
   Genes: lbk:LVISKB_0964

33. Cytidine ribohydrolase (rxn15306_c), EC 3.2.2.-, 3.2.2.8
   H2O + Cytidine <=> Cytosine + beta-D-Ribofuranose  (cytosol)
   Genes: lbk:LVISKB_2248

34. Cytosine aminohydrolase (rxn00717_c), EC 3.5.4.1
   Cytosine + H2O + H+ => NH3 + Uracil  (cytosol)
   Genes: sfa:Sfla_2548 or lbr:LVIS_1932

35. Cytidine Deaminase (rxn33463_c), EC 3.5.4.5
   H2O + H+ + Cytidine <=> NH3 + Uridine  (cytosol)
   Genes: lbr:LVIS_0283

36. Thymidine:Phosphate Deoxy-Alpha-D-Ribosyltransferase (rxn01146_c), EC 2.4.2.2, 2.4.2.4
   Phosphate + Thymidine <=> deoxyribose-1-phosphate + Thymine  (cytosol)
   Genes: lbr:LVIS_1591

37. 5-Methylcytosine aminohydrolase (rxn01025_c), EC 3.5.4.1
   5-Methylcytosine + H2O + H+ <=> Thymine + NH3  (cytosol)
   Genes: sfa:Sfla_2548 or lbr:LVIS_1932

38. Deoxycytidine aminohydrolase (rxn01800_c), EC 3.5.4.14, 3.5.4.5
   H2O + H+ + Deoxycytidine <=> NH3 + Deoxyuridine  (cytosol)
   Genes: lbr:LVIS_0283

39. ATP:deoxyuridine 5'-phosphotransferase (rxn01518_c), EC 2.7.1.21
   ATP + Deoxyuridine <=> ADP + H+ + dUMP  (cytosol)
   Genes: lbr:LVIS_1291

40. 5,10-Methylenetetrahydrofolate:dUMP C-methyltransferase (rxn32556_c), EC 2.1.1.45
   5-10-Methylenetetrahydrofolate + dUMP => dTMP + Dihydrofolate  (cytosol)
   Genes: lbk:LVISKB_1195

41. 5'-nucleotidase (dTMP) (rxn29955_c), EC 3.1.3.35, 3.1.3.5
   dTMP + H2O => Thymidine + Phosphate  (cytosol)
   Genes: bln:Blon_2163 or vdn:NCTC11831_00268 or pdh:B9T62_01610 or lbr:LVIS_0040 or bson:S101395_04146

42. ATP:thymidine 5'-phosphotransferase (rxn01143_c), EC 2.7.1.21
   Thymidine + ATP <=> dTMP + ADP + H+  (cytosol)
   Genes: lbr:LVIS_1291

43. Dcmp Aminohydrolase (rxn31917_c), EC 3.5.4.12
   H2O + H+ + dCMP <=> NH3 + dUMP  (cytosol)
   Genes: lbr:LVIS_1396

44. ATP:dUMP phosphotransferase (rxn30447_c), EC 2.7.4.4, 2.7.4.9
   ATP + H+ + dUMP <=> ADP + dUDP  (cytosol)
   Genes: lbk:LVISKB_0617

45. 2'-Deoxyuridine 5'-Triphosphate:Oxydized-Thioredoxin 2'-Oxidoreductase (rxn05236_c), EC 1.17.4.2
   UTP + trdrd <=> H2O + dUTP + trdox  (cytosol)
   Genes: lbk:LVISKB_1882

46. Thioredoxin Reductase (Nadph) (rxn32758_c), EC 1.6.4.5, 1.8.1.9
   trdox + NADPH + H+ <=> trdrd + NADP  (cytosol)
   Genes: tum:CBW65_19860 or tsm:ASU32_13775 or mgi:Mflv_3670 or lbr:LVIS_0645 or sphz:E3D81_00260 or rpx:Rpdx1_1398

47. 2'-Deoxyuridine 5'-Triphosphate:Oxydized-Thioredoxin 2'-Oxidoreductase (rxn05235_c), EC 1.17.4.2
   CTP + trdrd <=> H2O + dCTP + trdox  (cytosol)
   Genes: lbk:LVISKB_1882

48. Dcdp Phosphotransferase (rxn32308_c), EC 2.7.4.6
   ATP + dCDP <=> ADP + dCTP  (cytosol)
   Genes: lbr:LVIS_1367

49. dCTP nucleotidohydrolase (rxn01222_c), EC 3.6.1.12, 3.6.1.65, 3.6.1.9
   dCTP + H2O => PPi + 2 H+ + dCMP  (cytosol)
   Genes: eba:ebA6173 or jlv:G3257_04370

50. 5'-Nucleotidase (Dcmp) (rxn29952_c), EC 3.1.3.-, 3.1.3.5
   dCMP + H2O => Deoxycytidine + Phosphate  (cytosol)
   Genes: bln:Blon_2163 or vdn:NCTC11831_00268 or pdh:B9T62_01610 or lbr:LVIS_0040 or bson:S101395_04146

51. Cytidylate Kinase (rxn28376_c), EC 2.7.4.14, 2.7.4.25
   ATP + H+ + dCMP <=> ADP + dCDP  (cytosol)
   Genes: lbr:LVIS_0776

52. dCDP nucleotidohydrolase (rxn01221_c), EC 3.6.1.12, 3.6.1.6
   H2O + dCDP => Phosphate + 2 H+ + dCMP  (cytosol)
   Genes: eba:ebA6173 or jlv:G3257_04370

53. CARBPSYN-RXN (rxn38060_c), EC 6.3.5.5
   L-Glutamine + H2O + 2 ATP + H2CO3 => L-Glutamate + Carbamoylphosphate + 2 ADP + Phosphate + 2 H+  (cytosol)
   Genes: lbr:LVIS_0830 or lbr:LVIS_0829 or haxi:HAALTHF_04080n

54. 3-Hydroxypropionate:Nadp+ Oxidoreductase (rxn16149_c), EC 1.1.1.-, 1.1.1.298
   Hydracrylic acid + NADP <=> 3-Oxopropanoate + NADPH + H+  (cytosol)
   Genes: nib:GU926_07465 or dsl:Dacsa_3298 or bbac:EP01_16495

55. (Z)-3-ureidoacrylate-peracid amidohydrolase (rxn16794_c), EC 3.5.1.-, 3.5.1.110
   (2Z)-3-(carbamoylamino)prop-2-eneperoxoic acid + H2O <=> (2Z)-3-aminoprop-2-eneperoxoic acid + H+ + Carbamate  (cytosol)
   Genes: pri:PRIO_2645

56. Ureidoacrylate Amidohydrolase (rxn16826_c), EC 3.5.1.110
   (2Z)-3-(carbamoylamino)prop-2-enoate + H2O => (2Z)-3-aminoprop-2-enoate + H+ + Carbamate  (cytosol)
   Genes: pri:PRIO_2645

57. ODCase (rxn38244_c), EC 4.1.1.23
   Orotidylic acid + H+ => CO2 + UMP  (cytosol)
   Genes: lbr:LVIS_2229

58. P1,P4-Bis(5'-Uridyl)-Tetraphosphate Uridylohydrolase (rxn00714_c), EC 3.6.1.17
   UppppU + H2O => UTP + H+ + UMP  (cytosol)
   Genes: lbr:LVIS_1780 or tsg:HLK68_09950

59. CTP synthase (rxn33242_c), EC 6.3.4.2
   H2O + ATP + L-Glutamine + UTP => ADP + Phosphate + L-Glutamate + CTP + 2 H+  (cytosol)
   Genes: lbr:LVIS_0487

60. ATP:CDP phosphotransferase (rxn32981_c), EC 2.7.4.6
   ATP + CDP <=> ADP + CTP  (cytosol)
   Genes: lbr:LVIS_1367

61. Utp:Ammonia Ligase (Adp-Forming) (rxn32058_c), EC 6.3.4.2
   ATP + NH3 + UTP => ADP + Phosphate + CTP + 2 H+  (cytosol)
   Genes: lbr:LVIS_0487

62. ATP:UDP phosphotransferase (rxn33550_c), EC 2.7.4.6
   ATP + UDP <=> ADP + UTP  (cytosol)
   Genes: lbr:LVIS_1367

63. OPRT (rxn38243_c), EC 2.4.2.10
   PPi + H+ + Orotidylic acid <=> Orotate + PRPP  (cytosol)
   Genes: lbk:LVISKB_2300

64. Atp:2'-Deoxy-5-Hydroxymethylcytidine-5'-Diphosphate Phosphotransferase (rxn00107_c), EC 2.7.4.6
   2'-Deoxy-5-hydroxymethylcytidine-5'-diphosphate + ATP <=> 2'-Deoxy-5-hydroxymethylcytidine-5'-triphosphate + ADP  (cytosol)
   Genes: lbr:LVIS_1367

65. Cytidylate Kinase (rxn27766_c), EC 2.7.4.14, 2.7.4.25
   ATP + CMP + H+ <=> ADP + CDP  (cytosol)
   Genes: lbr:LVIS_0776

66. 2',3'-Cyclic UMP 3'-nucleotidohydrolase (rxn19341_c), EC 3.1.4.16
   2',3'-Cyclic UMP + H2O <=> 3'-UMP + H+  (cytosol)
   Genes: lbr:LVIS_2142

67. 3'-nucleotidase (3'-UMP) (rxn17767_c), EC 3.1.3.6
   H2O + 3'-UMP => Phosphate + Uridine  (cytosol)
   Genes: lbr:LVIS_2142

68. 2',3'-Cyclic CMP 3'-nucleotidohydrolase (rxn19340_c), EC 3.1.4.16
   2',3'-Cyclic CMP + H2O <=> 3'-CMP + H+  (cytosol)
   Genes: lbr:LVIS_2142

69. 3'-nucleotidase (3'-cMP) (rxn17766_c), EC 3.1.3.6
   H2O + 3'-CMP => Phosphate + Cytidine  (cytosol)
   Genes: lbr:LVIS_2142